# 2-Oxocarboxylic acid metabolism - Paenibacillus beijingensis
KEGG pathway pbj01210
Organism: Paenibacillus beijingensis (Prokaryotes > Bacteria > Bacilli > Paenibacillus)
Projected from a reference pathway through KEGG orthologs, so not all of it need apply to this organism.
Class: Pathway map

2-Oxocarboxylic acids, also called 2-oxo acids and alpha-keto acids, are the most elementary set of metabolites that includes pyruvate (2-oxopropanoate), 2-oxobutanoate, oxaloacetate (2-oxosuccinate) and 2-oxoglutarate. This diagram illustrates the architecture of chain extension and modification reaction modules for 2-oxocarboxylic acids. The chain extension module RM001 is a tricarboxylic pathway where acetyl-CoA derived carbon is used to extend the chain length by one. The chain modification modules RM002 (including RM032) and RM033, together with a reductive amination step (RC00006 or RC00036), generate basic and branched-chain amino acids, respectively. The modification module RM030 is used in the biosynthesis of glucosinolates, a class of plant secondary metabolites, for conversion to oxime followed by addition of thio-glucose moiety. Furthermore, the chain extension from 2-oxoadipate to 2-oxosuberate is followed by coenzyme B biosynthesis in methonogenic archaea.

[Valine/isoleucine biosynthesis, pyruvate => valine / 2-oxobutanoate => isoleucine (module M00019, complete in this genome)]
(1) Pyruvate => (S)-2-Acetolactate. (S)-2-Acetolactate + CO2 <=> 2 Pyruvate (R00226, EC 2.2.1.6). Catalysed by acetolactate synthase I/II/III large subunit: VN24_02405, VN24_22045; acetolactate synthase I/III small subunit: VN24_02400, VN24_17490.
(2) (S)-2-Acetolactate <=> 3-Hydroxy-3-methyl-2-oxobutanoic acid (R05071, EC 1.1.1.86). Catalysed by ketol-acid reductoisomerase: VN24_02395.
(3) 3-Hydroxy-3-methyl-2-oxobutanoic acid => (R)-2,3-Dihydroxy-3-methylbutanoate. (R)-2,3-Dihydroxy-3-methylbutanoate + NADP+ <=> 3-Hydroxy-3-methyl-2-oxobutanoic acid + NADPH + H+ (R04440, EC 1.1.1.86). Catalysed by ketol-acid reductoisomerase: VN24_02395.
Alternative to steps 2-3: (S)-2-Acetolactate => (R)-2,3-Dihydroxy-3-methylbutanoate. (R)-2,3-Dihydroxy-3-methylbutanoate + NADP+ <=> (S)-2-Acetolactate + NADPH + H+ (R04439, EC 1.1.1.86). Catalysed by ketol-acid reductoisomerase: VN24_02395.
(4) (R)-2,3-Dihydroxy-3-methylbutanoate => 3-Methyl-2-oxobutanoic acid. (R)-2,3-Dihydroxy-3-methylbutanoate <=> 3-Methyl-2-oxobutanoic acid + H2O (R04441, EC 4.2.1.9). Catalysed by dihydroxy-acid dehydratase: VN24_16800, VN24_18100.
(5) 3-Methyl-2-oxobutanoic acid <=> L-Valine. L-Valine + 2-Oxoglutarate <=> 3-Methyl-2-oxobutanoic acid + L-Glutamate (R01214, EC 2.6.1.42). Catalysed by branched-chain amino acid aminotransferase: VN24_13915.
(6) New starting compound: 2-Oxobutanoate => (S)-2-Aceto-2-hydroxybutanoate. Pyruvate + 2-Oxobutanoate <=> (S)-2-Aceto-2-hydroxybutanoate + CO2 (R08648, EC 2.2.1.6). Catalysed by acetolactate synthase I/II/III large subunit: VN24_02405, VN24_22045; acetolactate synthase I/III small subunit: VN24_02400, VN24_17490.
(7) (S)-2-Aceto-2-hydroxybutanoate <=> (R)-3-Hydroxy-3-methyl-2-oxopentanoate (R05069, EC 1.1.1.86). Catalysed by ketol-acid reductoisomerase: VN24_02395.
(8) (R)-3-Hydroxy-3-methyl-2-oxopentanoate => (R)-2,3-Dihydroxy-3-methylpentanoate. (R)-2,3-Dihydroxy-3-methylpentanoate + NADP+ <=> (R)-3-Hydroxy-3-methyl-2-oxopentanoate + NADPH + H+ (R05068, EC 1.1.1.86). Catalysed by ketol-acid reductoisomerase: VN24_02395.
(9) (R)-2,3-Dihydroxy-3-methylpentanoate => (S)-3-Methyl-2-oxopentanoic acid. (R)-2,3-Dihydroxy-3-methylpentanoate <=> (S)-3-Methyl-2-oxopentanoic acid + H2O (R05070, EC 4.2.1.9). Catalysed by dihydroxy-acid dehydratase: VN24_16800, VN24_18100.
(10) (S)-3-Methyl-2-oxopentanoic acid <=> L-Isoleucine. L-Isoleucine + 2-Oxoglutarate <=> (S)-3-Methyl-2-oxopentanoic acid + L-Glutamate (R02199, EC 2.6.1.42). Catalysed by branched-chain amino acid aminotransferase: VN24_13915.

[Citrate cycle, first carbon oxidation, oxaloacetate => 2-oxoglutarate (module M00010, complete in this genome)]
(1) Oxaloacetate + Acetyl-CoA => Citrate. Citrate + CoA <=> Acetyl-CoA + H2O + Oxaloacetate (R00351, EC 2.3.3.1, 2.3.3.5). Catalysed by citrate synthase: VN24_21970; 2-methylcitrate synthase: VN24_17350.
(2) Citrate => Isocitrate. Citrate <=> cis-Aconitate + H2O (R01325, EC 4.2.1.3). Catalysed by aconitate hydratase A / 2-methylisocitrate dehydratase: VN24_07140. Then: Isocitrate <=> cis-Aconitate + H2O (R01900, EC 4.2.1.3). Catalysed by aconitate hydratase A / 2-methylisocitrate dehydratase: VN24_07140. Alternatively: Citrate <=> Isocitrate (R01324, EC 4.2.1.3). Catalysed by aconitate hydratase A / 2-methylisocitrate dehydratase: VN24_07140.
(3) Isocitrate => 2-Oxoglutarate. Isocitrate + NADP+ <=> Oxalosuccinate + NADPH + H+ (R01899, EC 1.1.1.42). Catalysed by isocitrate dehydrogenase: VN24_17355. Then: Oxalosuccinate <=> 2-Oxoglutarate + CO2 (R00268, EC 1.1.1.42). Catalysed by isocitrate dehydrogenase: VN24_17355. Alternatively: Isocitrate + NADP+ <=> 2-Oxoglutarate + CO2 + NADPH + H+ (R00267, EC 1.1.1.42). Catalysed by isocitrate dehydrogenase: VN24_17355.

[Ornithine biosynthesis, glutamate => ornithine (module M00028, complete in this genome)]
(1) L-Glutamate => N-Acetyl-L-glutamate. Acetyl-CoA + L-Glutamate <=> CoA + N-Acetyl-L-glutamate (R00259, EC 2.3.1.1). Catalysed by amino-acid N-acetyltransferase: VN24_19155; glutamate N-acetyltransferase / amino-acid N-acetyltransferase: VN24_07840; N-acetylglutamate synthase: VN24_23340.
(2) N-Acetyl-L-glutamate => N-Acetyl-L-glutamate 5-phosphate. ATP + N-Acetyl-L-glutamate <=> ADP + N-Acetyl-L-glutamate 5-phosphate (R02649, EC 2.7.2.8). Catalysed by acetylglutamate kinase: VN24_07835.
(3) N-Acetyl-L-glutamate 5-phosphate => N-Acetyl-L-glutamate 5-semialdehyde. N-Acetyl-L-glutamate 5-semialdehyde + Orthophosphate + NADP+ <=> N-Acetyl-L-glutamate 5-phosphate + NADPH + H+ (R03443, EC 1.2.1.38). Catalysed by N-acetyl-gamma-glutamyl-phosphate reductase: argC (VN24_07845).
(4) N-Acetyl-L-glutamate 5-semialdehyde => N-Acetylornithine. N-Acetylornithine + 2-Oxoglutarate <=> N-Acetyl-L-glutamate 5-semialdehyde + L-Glutamate (R02283, EC 2.6.1.11). Catalysed by acetylornithine/N-succinyldiaminopimelate aminotransferase: VN24_07830.
(5) N-Acetylornithine => L-Ornithine. N-Acetylornithine + L-Glutamate <=> L-Ornithine + N-Acetyl-L-glutamate (R02282, EC 2.3.1.35). Catalysed by glutamate N-acetyltransferase / amino-acid N-acetyltransferase: VN24_07840.

[Leucine biosynthesis, 2-oxoisovalerate => 2-oxoisocaproate (module M00432, complete in this genome)]
(1) 3-Methyl-2-oxobutanoic acid + Acetyl-CoA => alpha-Isopropylmalate. alpha-Isopropylmalate + CoA <=> Acetyl-CoA + 3-Methyl-2-oxobutanoic acid + H2O (R01213, EC 2.3.3.13). Catalysed by 2-isopropylmalate synthase: VN24_00385, VN24_02390, VN24_04010.
(2) alpha-Isopropylmalate => (2R,3S)-3-Isopropylmalate. alpha-Isopropylmalate <=> 2-Isopropylmaleate + H2O (R03968, EC 4.2.1.33). Catalysed by 3-isopropylmalate/(R)-2-methylmalate dehydratase large subunit: VN24_24440; 3-isopropylmalate/(R)-2-methylmalate dehydratase small subunit: VN24_24435. Then: (2R,3S)-3-Isopropylmalate <=> 2-Isopropylmaleate + H2O (R04001, EC 4.2.1.33). Catalysed by 3-isopropylmalate/(R)-2-methylmalate dehydratase large subunit: VN24_24440; 3-isopropylmalate/(R)-2-methylmalate dehydratase small subunit: VN24_24435.
(3) (2R,3S)-3-Isopropylmalate => 4-Methyl-2-oxopentanoate. (2R,3S)-3-Isopropylmalate + NAD+ <=> (2S)-2-Isopropyl-3-oxosuccinate + NADH + H+ (R04426, EC 1.1.1.85). Catalysed by 3-isopropylmalate dehydrogenase: VN24_02385. Then: 4-Methyl-2-oxopentanoate + CO2 <=> (2S)-2-Isopropyl-3-oxosuccinate (R01652). Non-enzymatic.

[Isoleucine biosynthesis, pyruvate => 2-oxobutanoate (module M00535, partly present)]
(1) Pyruvate => (R)-2-Methylmalate. Reaction R07399. No gene is listed for this step.
(2) (R)-2-Methylmalate => 2-Methylmaleate. (R)-2-Methylmalate <=> 2-Methylmaleate + H2O (R03896, EC 4.2.1.35). Catalysed by 3-isopropylmalate/(R)-2-methylmalate dehydratase large subunit: VN24_24440; 3-isopropylmalate/(R)-2-methylmalate dehydratase small subunit: VN24_24435.
(3) 2-Methylmaleate => D-erythro-3-Methylmalate. 2-Methylmaleate + H2O <=> D-erythro-3-Methylmalate (R03898, EC 4.2.1.35). Catalysed by 3-isopropylmalate/(R)-2-methylmalate dehydratase large subunit: VN24_24440; 3-isopropylmalate/(R)-2-methylmalate dehydratase small subunit: VN24_24435.
(4) D-erythro-3-Methylmalate => 2-Oxobutanoate. 2-Oxobutanoate + CO2 + NADH + H+ <=> D-erythro-3-Methylmalate + NAD+ (R00994, EC 1.1.1.85). Catalysed by 3-isopropylmalate dehydrogenase: VN24_02385.

[Further reactions]
L-Aspartate => 4-Phospho-L-aspartate. ATP + L-Aspartate <=> ADP + 4-Phospho-L-aspartate (R00480, EC 2.7.2.4). Catalysed by aspartate kinase: VN24_21145, VN24_25325.
4-Phospho-L-aspartate => L-Aspartate 4-semialdehyde. L-Aspartate 4-semialdehyde + Orthophosphate + NADP+ <=> 4-Phospho-L-aspartate + NADPH + H+ (R02291, EC 1.2.1.11). Catalysed by aspartate-semialdehyde dehydrogenase: VN24_21140, VN24_22800.
Links 2-Oxoglutarate + L-Phenylalanine and L-Glutamate + Phenylpyruvate. L-Phenylalanine + 2-Oxoglutarate <=> Phenylpyruvate + L-Glutamate (R00694, EC 2.6.1.1). Catalysed by aspartate aminotransferase: VN24_20665.
Links 2-Oxoglutarate + L-Tyrosine and L-Glutamate + 3-(4-Hydroxyphenyl)pyruvate. L-Tyrosine + 2-Oxoglutarate <=> 3-(4-Hydroxyphenyl)pyruvate + L-Glutamate (R00734, EC 2.6.1.1). Catalysed by aspartate aminotransferase: VN24_20665.
2-Oxoglutarate => Succinyl-CoA. 2-Oxoglutarate + CoA + NAD+ <=> Succinyl-CoA + CO2 + NADH + H+ (R08549, EC 1.2.1.105). Catalysed by 2-oxoglutarate dehydrogenase E1 component: VN24_24325; dihydrolipoyl dehydrogenase: VN24_07430, VN24_23990, VN24_25160; 2-oxoglutarate dehydrogenase E2 component (dihydrolipoamide succinyltransferase): VN24_24320.
2-Oxoadipate => Glutaryl-CoA. 2-Oxoadipate + CoA + NAD+ <=> Glutaryl-CoA + CO2 + NADH + H+ (R01933, EC 1.2.1.-). Catalysed by dihydrolipoyl dehydrogenase: VN24_07430, VN24_23990, VN24_25160; 2-oxoglutarate dehydrogenase E2 component (dihydrolipoamide succinyltransferase): VN24_24320.
2-Oxoadipate <=> L-2-Aminoadipate. L-2-Aminoadipate + 2-Oxoglutarate <=> 2-Oxoadipate + L-Glutamate (R01939, EC 2.6.1.39). Catalysed by 2-aminoadipate transaminase: VN24_16400.
Pyruvate => Acetyl-CoA. Pyruvate + CoA + NAD+ <=> Acetyl-CoA + CO2 + NADH + H+ (R00209, EC 1.2.1.104). Catalysed by pyruvate dehydrogenase E1 component subunit alpha: VN24_24005; pyruvate dehydrogenase E1 component subunit beta: VN24_24000; dihydrolipoyl dehydrogenase: VN24_07430, VN24_23990, VN24_25160; pyruvate dehydrogenase E2 component (dihydrolipoyllysine-residue acetyltransferase): VN24_23995.
3-Methyl-2-oxobutanoic acid => 2-Methylpropanoyl-CoA. 3-Methyl-2-oxobutanoic acid + CoA + NAD+ <=> 2-Methylpropanoyl-CoA + CO2 + NADH + H+ (R01210, EC 1.2.1.25). Catalysed by 2-oxoisovalerate dehydrogenase E1 component subunit alpha: VN24_25155; 2-oxoisovalerate dehydrogenase E1 component subunit beta: VN24_25150; dihydrolipoyl dehydrogenase: VN24_07430, VN24_23990, VN24_25160; 2-oxoisovalerate dehydrogenase E2 component (dihydrolipoyl transacylase): VN24_25145.
2-Oxobutanoate <=> (S)-2-Aminobutanoate. (S)-2-Aminobutanoate + 2-Oxoglutarate <=> 2-Oxobutanoate + L-Glutamate (R10991, EC 2.6.1.42). Catalysed by branched-chain amino acid aminotransferase: VN24_13915.
(S)-3-Methyl-2-oxopentanoic acid => (S)-2-Methylbutanoyl-CoA. (S)-3-Methyl-2-oxopentanoic acid + CoA + NAD+ <=> (S)-2-Methylbutanoyl-CoA + CO2 + NADH + H+ (R03171, EC 1.2.1.25). Catalysed by 2-oxoisovalerate dehydrogenase E1 component subunit alpha: VN24_25155; 2-oxoisovalerate dehydrogenase E1 component subunit beta: VN24_25150; dihydrolipoyl dehydrogenase: VN24_07430, VN24_23990, VN24_25160; 2-oxoisovalerate dehydrogenase E2 component (dihydrolipoyl transacylase): VN24_25145.
Oxaloacetate <=> L-Aspartate. L-Aspartate + 2-Oxoglutarate <=> Oxaloacetate + L-Glutamate (R00355, EC 2.6.1.1). Catalysed by aspartate aminotransferase: VN24_20665.
alpha-Isopropylmalate => (2R,3S)-3-Isopropylmalate. (2R,3S)-3-Isopropylmalate <=> alpha-Isopropylmalate (R10170, EC 4.2.1.33). Catalysed by 3-isopropylmalate/(R)-2-methylmalate dehydratase large subunit: VN24_24440; 3-isopropylmalate/(R)-2-methylmalate dehydratase small subunit: VN24_24435.
(2R,3S)-3-Isopropylmalate => 4-Methyl-2-oxopentanoate. (2R,3S)-3-Isopropylmalate + NAD+ <=> 4-Methyl-2-oxopentanoate + CO2 + NADH + H+ (R10052, EC 1.1.1.85). Catalysed by 3-isopropylmalate dehydrogenase: VN24_02385.
4-Methyl-2-oxopentanoate <=> L-Leucine. L-Leucine + 2-Oxoglutarate <=> 4-Methyl-2-oxopentanoate + L-Glutamate (R01090, EC 2.6.1.42). Catalysed by branched-chain amino acid aminotransferase: VN24_13915.
4-Methyl-2-oxopentanoate => 3-Methylbutanoyl-CoA. 4-Methyl-2-oxopentanoate + CoA + NAD+ <=> 3-Methylbutanoyl-CoA + CO2 + NADH + H+ (R01651, EC 1.2.1.25). Catalysed by 2-oxoisovalerate dehydrogenase E1 component subunit alpha: VN24_25155; 2-oxoisovalerate dehydrogenase E1 component subunit beta: VN24_25150; dihydrolipoyl dehydrogenase: VN24_07430, VN24_23990, VN24_25160; 2-oxoisovalerate dehydrogenase E2 component (dihydrolipoyl transacylase): VN24_25145.
L-Alanine <=> Pyruvate. L-Alanine + Glyoxylate <=> Pyruvate + Glycine (R00369, EC 2.6.1.-). Catalysed by 2-aminoadipate transaminase: VN24_16400.
2-(2'-Methylthio)ethylmalic acid <=> 3-(2'-Methylthio)ethylmalic acid (R08620, EC 4.2.1.170). Catalysed by 3-isopropylmalate/(R)-2-methylmalate dehydratase large subunit: VN24_24440.
Links 2-Oxo-5-methylthiopentanoic acid and Homomethionine. 2-Oxo-5-methylthiopentanoic acid + L-Amino acid <=> Homomethionine + 2-Oxo acid (R08622, EC 2.6.1.-). Catalysed by branched-chain amino acid aminotransferase: VN24_13915.
2-(3'-Methylthio)propylmalic acid <=> 3-(3'-Methylthio)propylmalic acid (R08624, EC 4.2.1.170). Catalysed by 3-isopropylmalate/(R)-2-methylmalate dehydratase large subunit: VN24_24440.
Links 2-Oxo-6-methylthiohexanoic acid and Dihomomethionine. 2-Oxo-6-methylthiohexanoic acid + L-Amino acid <=> Dihomomethionine + 2-Oxo acid (R08626, EC 2.6.1.-). Catalysed by branched-chain amino acid aminotransferase: VN24_13915.
2-(4'-Methylthio)butylmalic acid <=> 3-(4'-Methylthio)butylmalic acid (R08628, EC 4.2.1.170). Catalysed by 3-isopropylmalate/(R)-2-methylmalate dehydratase large subunit: VN24_24440.
2-(5'-Methylthio)pentylmalic acid <=> 3-(5'-Methylthio)pentylmalic acid (R08634, EC 4.2.1.170). Catalysed by 3-isopropylmalate/(R)-2-methylmalate dehydratase large subunit: VN24_24440.
2-(6'-Methylthio)hexylmalic acid <=> 3-(6'-Methylthio)hexylmalic acid (R08641, EC 4.2.1.170). Catalysed by 3-isopropylmalate/(R)-2-methylmalate dehydratase large subunit: VN24_24440.
2-(7'-Methylthio)heptylmalic acid <=> 3-(7'-Methylthio)heptylmalic acid (R08645, EC 4.2.1.170). Catalysed by 3-isopropylmalate/(R)-2-methylmalate dehydratase large subunit: VN24_24440.

[Modules complete in this genome]
Valine/isoleucine biosynthesis, pyruvate => valine / 2-oxobutanoate => isoleucine (M00019)
Ornithine biosynthesis, glutamate => ornithine (M00028)
Citrate cycle, first carbon oxidation, oxaloacetate => 2-oxoglutarate (M00010)
Citrate cycle, second carbon oxidation, 2-oxoglutarate => oxaloacetate (M00011)
Leucine biosynthesis, 2-oxoisovalerate => 2-oxoisocaproate (M00432)
Pyruvate oxidation, pyruvate => acetyl-CoA (M00307)

[Related pathways]
Citrate cycle (TCA cycle); Arginine biosynthesis; Alanine, aspartate and glutamate metabolism; Glycine, serine and threonine metabolism; Cysteine and methionine metabolism; Valine, leucine and isoleucine biosynthesis; Lysine biosynthesis; Lysine degradation; Pyruvate metabolism; Propanoate metabolism; Methane metabolism
